One subsystem of 778_or_mb1_mdr_rdr_dp_mb2_lib_bz_fix (JorgeAEP/JorgeEspejel_MasterThesis), a genome-scale metabolic model of an organism or community that the file does not name: 7 reactions and 5 genes.
The model file names no subsystems; reactions are grouped by the subsystem or pathway that their identifiers have in BiGG, VMH, KEGG or MetaCyc, so a group may be only a fragment of its pathway.

1. DGTP:pyruvate 2-O-phosphotransferase, cytosol, EC 2.7.1.40
   DGDP + H+ + Phosphoenolpyruvate -> DGTP + Pyruvate  (cytosol)
   Genes: CMBLPF_03543

2. AP3S
   ADP + ATP + 4 H+ -> P1,P3-Bis(5-adenosyl) triphosphate + Diphosphate  (cytosol)
   Genes: CMBLPF_03677

3. TPHAP
   H2O + P1,P3-Bis(5-adenosyl) triphosphate -> ADP + AMP + 5 H+  (cytosol)

4. GDPDPKE
   ATP + GTP + 6 H+ -> AMP + PppGpp  (cytosol)
   Genes: CMBLPF_01321

5. PPGPPDPE
   H2O + PppGpp -> GTP + 7 H+ + Diphosphate  (cytosol)
   Genes: CMBLPF_01321

6. Ribosylpyrimidine nucleosidase, EC 3.2.2.1, 3.2.2.8
   Guanosine + H2O -> Guanine + D-Ribose  (cytosol)
   Genes: CMBLPF_00429

7. Nucleoside diphosphate kinase  ATPIDP, EC 2.7.4.6
   ATP + IDP <-> ADP + ITP  (cytosol)
   Genes: CMBLPF_01436

Genes: CMBLPF_03543, CMBLPF_03677, CMBLPF_01321, CMBLPF_00429, CMBLPF_01436

Subsystem: Purine metabolism